One subsystem of MEint11576_SEED_model (celawson87/reverseEcology), a genome-scale metabolic model of an organism or community that the file does not name: 23 reactions and 9 genes.
The model file names no subsystems; reactions are grouped by the subsystem or pathway that their identifiers have in BiGG, VMH, KEGG or MetaCyc, so a group may be only a fragment of its pathway.

1. Deoxyguanosine:orthophosphate ribosyltransferase, EC 2.4.2.4
   H+ + Phosphate + Deoxyguanosine ⇌ Guanine + deoxyribose-1-phosphate  (cytosol_0)
   Genes: kb|g.261658.CDS.1116

2. GMP:pyrophosphate phosphoribosyltransferase, EC 2.4.2.7
   Guanine + PRPP → GMP + PPi  (cytosol_0)
   Genes: kb|g.261658.CDS.395

3. guanosine:orthophosphate ribosyltransferase, EC 2.4.2.15
   H+ + Phosphate + Guanosine ⇌ Ribose 1-phosphate + Guanine  (cytosol_0)
   Genes: kb|g.261658.CDS.1116

4. Guanine aminohydrolase, EC 3.5.4.3
   Guanine + H+ + H2O → XAN + NH3  (cytosol_0)
   Genes: kb|g.261658.CDS.820

5. Xanthosine:orthophosphate ribosyltransferase, EC 2.4.2.1
   H+ + Xanthosine + Phosphate ⇌ Ribose 1-phosphate + XAN  (cytosol_0)
   Genes: kb|g.261658.CDS.1116

6. xanthine:NAD+ oxidoreductase, EC 1.1.1.204
   XAN + H2O + NAD → H+ + Urate + NADH  (cytosol_0)
   Genes: unknown gene and kb|g.261658.CDS.352 and unknown gene

7. Xanthine:NAD+ oxidoreductase, EC 1.1.1.204
   HYXN + H2O + NAD ⇌ H+ + XAN + NADH  (cytosol_0)
   Genes: kb|g.261658.CDS.352

8. XMP:pyrophosphate phosphoribosyltransferase, EC 2.4.2.22
   XAN + PRPP → XMP + PPi  (cytosol_0)
   Genes: kb|g.261658.CDS.395

9. IMP:NAD+ oxidoreductase, EC 1.1.1.205
   IMP + H2O + NAD ⇌ H+ + XMP + NADH  (cytosol_0)
   Genes: kb|g.261658.CDS.1037

10. Adenosine:orthophosphate ribosyltransferase, EC 2.4.2.1
   H+ + Adenosine + Phosphate ⇌ Ribose 1-phosphate + Adenine  (cytosol_0)
   Genes: kb|g.261658.CDS.1116

11. Deoxyadenosine:orthophosphate ribosyltransferase, EC 2.4.2.4
   Deoxyadenosine + H+ + Phosphate ⇌ Adenine + deoxyribose-1-phosphate  (cytosol_0)
   Genes: kb|g.261658.CDS.1116

12. Deoxyinosine:orthophosphate ribosyltransferase, EC 2.4.2.4
   H+ + Deoxyinosine + Phosphate ⇌ HYXN + deoxyribose-1-phosphate  (cytosol_0)
   Genes: kb|g.261658.CDS.1116

13. inosine:orthophosphate ribosyltransferase, EC 2.4.2.15
   Inosine + H+ + Phosphate ⇌ Ribose 1-phosphate + HYXN  (cytosol_0)
   Genes: kb|g.261658.CDS.1116

14. Deoxyadenosine aminohydrolase, EC 3.5.4.4
   Deoxyadenosine + H+ + H2O → NH3 + Deoxyinosine  (cytosol_0)
   Genes: kb|g.261658.CDS.520

15. ATP:AMP phosphotransferase, EC 2.7.4.3
   dAMP + ATP ⇌ dADP + ADP  (cytosol_0)
   Genes: kb|g.261658.CDS.367

16. 1-(5'-Phosphoribosyl)-5-amino-4-(N-succinocarboxamide)-imidazole, EC 4.3.2.2
   SAICAR ⇌ AICAR + Fumarate  (cytosol_0)
   Genes: kb|g.261658.CDS.795

17. N6-(1,2-Dicarboxyethyl)AMP AMP-lyase, EC 4.3.2.2
   Adenylosuccinate ⇌ AMP + Fumarate  (cytosol_0)
   Genes: kb|g.261658.CDS.795

18. Adenosine aminohydrolase, EC 3.5.4.4
   H+ + H2O + Adenosine → Inosine + NH3  (cytosol_0)
   Genes: kb|g.261658.CDS.520

19. ATP:AMP phosphotransferase, EC 2.7.4.3
   AMP + ATP ⇌ 2 ADP  (cytosol_0)
   Genes: kb|g.261658.CDS.367

20. IMP:L-aspartate ligase (GDP-forming), EC 6.3.4.4
   IMP + L-Aspartate + GTP → 2 H+ + Phosphate + Adenylosuccinate + GDP  (cytosol_0)
   Genes: kb|g.261658.CDS.794

21. ATP phosphohydrolase (protein-secreting), EC 3.6.3.50
   ATP + H2O → H+ + Phosphate + ADP  (cytosol_0)
   Genes: unknown gene

22. rxn04457
   H+ + 5-Hydroxy-2-oxo-4-ureido-2,5-dihydro-1H-imidazole-5-carboxylate → CO2 + (R)-Allantoin  (cytosol_0)
   Genes: unknown gene

23. rxn04456, EC 4.1.1.-
   H+ + 5-Hydroxy-2-oxo-4-ureido-2,5-dihydro-1H-imidazole-5-carboxylate → Allantoin + CO2  (cytosol_0)
   Genes: unknown gene

Subsystem: Purine metabolism